Pentose and glucuronate interconversions in an organism or community that the file does not name
Subsystem of buteonis_protein (tomstoten/bionetwork_project), a genome-scale metabolic model of an organism or community that the file does not name. It holds 4 reactions and 4 genes.
The model file names no subsystems; reactions are grouped by the subsystem or pathway that their identifiers have in BiGG, VMH, KEGG or MetaCyc, so a group may be only a fragment of its pathway.
Identifiers like mgb:VO56_00545 are KEGG genes, often of other species, which seem to stand in for this genome's matching genes.

- 3-keto-L-gulonate-6-phosphate + H+ => L-Xylulose 5-phosphate + CO2 in the cytosol. 3-dehydro-L-gulonate-6-phosphate carboxy-lyase (EC 4.1.1.85), encoded by mgb:VO56_00545.
- L-ribulose-5-phosphate <=> L-Xylulose 5-phosphate in the cytosol. Ribulose Phosphate 3 Epimerase (EC 5.-.-.-, 5.1.3.1, 5.1.3.22), encoded by maa:MAG6340.
- L-ribulose-5-phosphate <=> D-Xylulose5-phosphate in the cytosol. L-ribulose-5-phosphate 4-epimerase (EC 5.1.3.4), encoded by mgly:NCTC10194_00456.
- 2,5-Dioxopentanoate + H2O + NADP <=> NADPH + 2-Oxoglutarate + 2 H+ in the cytosol. 2,5-dioxopentanoate:NADP+ 5-oxidoreductase (EC 1.2.1.26, 1.2.1.3), encoded by mclo:DK849_02335.